SRR9220176.asm1 (Gibbons-Lab/2021_microbiome_course_data): PEP-dependent transporter
Organism: an organism or community that the file does not name
5 reactions and 7 genes.
The model file names no subsystems; reactions are grouped by the subsystem or pathway that their identifiers have in BiGG, VMH, KEGG or MetaCyc, so a group may be only a fragment of its pathway.

reaction | equation | compartment | EC | gene rule | PMID
CELLBpts_2 | Cellobiose [extracellular space] + 2 H+ [cytosol] + Phosphoenolpyruvate [cytosol] -> Cellobiose 6 phosphate C12H21O14P [cytosol] + Pyruvate [cytosol] | several | - | k141_17_17 or (k141_17_16 and k141_17_17 and k141_17_18) | -
DACHpts | Diacetylchitobiose [extracellular space] + Phosphoenolpyruvate [cytosol] -> Diacetylchitobiose-6-phosphate [cytosol] + Pyruvate [cytosol] | several | - | k141_17_17 | -
GLCADpts | Alpha D-glucose [extracellular space] + Phosphoenolpyruvate [cytosol] -> Alpha-D-glucose 6 phosphate [cytosol] + Pyruvate [cytosol] | several | - | k141_74_71 | -
D-sorbitol transport via PEP:Pyr PTS | Phosphoenolpyruvate [cytosol] + D-Sorbitol [extracellular space] -> Pyruvate [cytosol] + D-Sorbitol 6-phosphate [cytosol] | several | - | k141_207_42 and k141_42_76 | -
TGTpts | Phosphoenolpyruvate [cytosol] + Tagatose [extracellular space] -> Pyruvate [cytosol] + D-Tagatose 6-phosphate [cytosol] | several | - | k141_217_10 | -

Genes: k141_17_17, k141_17_16, k141_17_18, k141_74_71, k141_207_42, k141_42_76, k141_217_10